One subsystem of AGORA2 Enterococcus faecalis 2924, a genome-scale metabolic model of Enterococcus faecalis 2924, version 2.01: 172 reactions and 182 genes (part 2 of 2).

reaction | equation | compartment | EC | gene rule | PMID
Glycyl-L-phenylalanine transport via ABC system | ATP [cytosol] + Glycylphenylalanine [extracellular space] + H2O [cytosol] → ADP [cytosol] + Glycylphenylalanine [cytosol] + H+ [cytosol] + phosphate [cytosol] | several | - | (Q9O_RS16030 or Q9O_RS06820) or (Q9O_RS16020 or Q9O_RS06810) or (Q9O_RS06815 or Q9O_RS16035) or (Q9O_RS04040 or Q9O_RS14260 or Q9O_RS15740 or Q9O_RS16015 or Q9O_RS17020 or Q9O_RS09345 or Q9O_RS15935 or Q9O_RS06395 or Q9O_RS06795 or Q9O_RS17485 or Q9O_RS10970) | -
Glycyl-L-proline transport via ABC system | ATP [cytosol] + Glycylproline [extracellular space] + H2O [cytosol] → ADP [cytosol] + Glycylproline [cytosol] + H+ [cytosol] + phosphate [cytosol] | several | - | (Q9O_RS06820 or Q9O_RS16030) or (Q9O_RS16020 or Q9O_RS06810) or (Q9O_RS16035 or Q9O_RS06815) or (Q9O_RS15935 or Q9O_RS06395 or Q9O_RS06795 or Q9O_RS10970 or Q9O_RS17485 or Q9O_RS09345 or Q9O_RS17020 or Q9O_RS16015 or Q9O_RS14260 or Q9O_RS04040 or Q9O_RS15740) | -
Glycyl-L-tyrosine transport via ABC system | ATP [cytosol] + Glycyl-L-tyrosine [extracellular space] + H2O [cytosol] → ADP [cytosol] + Glycyl-L-tyrosine [cytosol] + H+ [cytosol] + phosphate [cytosol] | several | - | (Q9O_RS16030 or Q9O_RS06820) or (Q9O_RS16020 or Q9O_RS06810) or (Q9O_RS16035 or Q9O_RS06815) or (Q9O_RS06395 or Q9O_RS15935 or Q9O_RS06795 or Q9O_RS17485 or Q9O_RS10970 or Q9O_RS16015 or Q9O_RS04040 or Q9O_RS14260 or Q9O_RS15740 or Q9O_RS09345 or Q9O_RS17020) | -
Glycine Reversible Transport via Proton Symport | Glycine [extracellular space] + H+ [extracellular space] ⇌ Glycine [cytosol] + H+ [cytosol] | several | - | 1151197.3.925_7.peg | -
guanine transport in via proton symport | Guanine [extracellular space] + H+ [extracellular space] → Guanine [cytosol] + H+ [cytosol] | several | - | - | -
H2O Transport via Diffusion | H2O [extracellular space] ⇌ H2O [cytosol] | several | - | - | -
Heme transport via ABC system | ATP [cytosol] + H2O [cytosol] + Protoheme [extracellular space] → ADP [cytosol] + H+ [cytosol] + Protoheme [cytosol] + phosphate [cytosol] | several | 3.6.3.41 | - | -
Mercury (Hg+2) ABC transporter | ATP [cytosol] + H2O [cytosol] + Hg2+ [cytosol] → ADP [cytosol] + H+ [cytosol] + Hg2+ [extracellular space] + phosphate [cytosol] | several | - | Q9O_RS06645 or Q9O_RS04930 or Q9O_RS06150 or Q9O_RS09145 or Q9O_RS13800 | -
L-histidine reversible transport via proton symport | H+ [extracellular space] + L-histidine [extracellular space] ⇌ H+ [cytosol] + L-histidine [cytosol] | several | - | - | -
Hydroxymethylpyrimidine transport via ABC | 4-Amino-5-hydroxymethyl-2-methylpyrimidine [extracellular space] + ATP [cytosol] + H2O [cytosol] → 4-Amino-5-hydroxymethyl-2-methylpyrimidine [cytosol] + ADP [cytosol] + H+ [cytosol] + phosphate [cytosol] | several | - | 1151197.3.2276_29.peg or 1151197.3.2277_26.peg | -
Hypoxanthine Transport | Hypoxanthine [extracellular space] ⇌ Hypoxanthine [cytosol] | several | - | Q9O_RS15325 or Q9O_RS07450 | -
L-isoleucine reversible transport via proton symport | H+ [extracellular space] + L-isoleucine [extracellular space] ⇌ H+ [cytosol] + L-isoleucine [cytosol] | several | - | Q9O_RS04655 | -
lactose transport via ABC system (import) | ATP [cytosol] + H2O [cytosol] + Lactose [extracellular space] → ADP [cytosol] + H+ [cytosol] + Lactose [cytosol] + phosphate [cytosol] | several | - | - | -
L-leucine reversible transport via proton symport | H+ [extracellular space] + L-leucine [extracellular space] ⇌ H+ [cytosol] + L-leucine [cytosol] | several | - | Q9O_RS04655 | -
L-lysine reversible transport via proton symport | H+ [extracellular space] + L-lysine [extracellular space] ⇌ H+ [cytosol] + L-lysine [cytosol] | several | - | 1151197.3.261_25.peg or 1151197.3.262_27.peg | -
L-Lactate Reversible Transport via Proton Symport | H+ [extracellular space] + L-lactate [extracellular space] ⇌ H+ [cytosol] + L-lactate [cytosol] | several | - | - | -
maltohexaose transport via ABC system | ATP [cytosol] + H2O [cytosol] + Maltohexaose [extracellular space] → ADP [cytosol] + H+ [cytosol] + Maltohexaose [cytosol] + phosphate [cytosol] | several | - | Q9O_RS08875 or Q9O_RS08870 or Q9O_RS08880 | -
Maltotriose transport via ABC system | ATP [cytosol] + H2O [cytosol] + maltotriose [extracellular space] → ADP [cytosol] + H+ [cytosol] + maltotriose [cytosol] + phosphate [cytosol] | several | 3.6.3 | Q9O_RS08870 and unknown gene and Q9O_RS08875 and Q9O_RS08880 | -
maltose transport via ABC system | ATP [cytosol] + H2O [cytosol] + Maltose [extracellular space] → ADP [cytosol] + H+ [cytosol] + Maltose [cytosol] + phosphate [cytosol] | several | 3.6.3.19 | (Q9O_RS12555 and Q9O_RS12550 and Q9O_RS12545) or Q9O_RS06945 or (Q9O_RS08880 and Q9O_RS08875 and Q9O_RS08870) | -
maltose transport via PEP:Pyr PTS | Maltose [extracellular space] + Phosphoenolpyruvate [cytosol] → Maltose 6-phosphate [cytosol] + Pyruvate [cytosol] | several | - | Q9O_RS05920 and (Q9O_RS03885 or Q9O_RS07040) and (Q9O_RS07040 or Q9O_RS03885) and unknown gene | -
L-malate reversible transport via proton symport | H+ [extracellular space] + L-malate [extracellular space] ⇌ H+ [cytosol] + L-malate [cytosol] | several | - | - | -
mannose transport via ABC transporter | ATP [cytosol] + H2O [cytosol] + D-Mannose [extracellular space] → ADP [cytosol] + H+ [cytosol] + D-Mannose [cytosol] + phosphate [cytosol] | several | - | - | -
D-mannose transport via PEP:Pyr PTS | D-Mannose [extracellular space] + Phosphoenolpyruvate [cytosol] → D-Mannose 6-phosphate [cytosol] + Pyruvate [cytosol] | several | - | (Q9O_RS03860 or Q9O_RS11820 or Q9O_RS16575 or Q9O_RS15685) or ((Q9O_RS15705 or Q9O_RS11835 or Q9O_RS03850) and unknown gene and (Q9O_RS11830 or Q9O_RS03845 or Q9O_RS15695 or Q9O_RS05425 or Q9O_RS03850) and Q9O_RS05920 and (Q9O_RS15690 or Q9O_RS16570 or Q9O_RS11825 or Q9O_RS03855)) | -
L-methionyl-L-alanine transport via ABC system | ATP [cytosol] + H2O [cytosol] + L-methionyl-L-alanine [extracellular space] → ADP [cytosol] + H+ [cytosol] + L-methionyl-L-alanine [cytosol] + phosphate [cytosol] | several | - | (Q9O_RS16030 or Q9O_RS06820) or (Q9O_RS16020 or Q9O_RS06810) or (Q9O_RS06815 or Q9O_RS16035) or (Q9O_RS10970 or Q9O_RS17485 or Q9O_RS06395 or Q9O_RS15935 or Q9O_RS06795 or Q9O_RS09345 or Q9O_RS17020 or Q9O_RS16015 or Q9O_RS04040 or Q9O_RS14260 or Q9O_RS15740) | -
D-methionine transport via ABC system | ATP [cytosol] + H2O [cytosol] + D-Methionine [extracellular space] → ADP [cytosol] + H+ [cytosol] + D-Methionine [cytosol] + phosphate [cytosol] | several | - | (Q9O_RS13375 or Q9O_RS12160) and (Q9O_RS13370 or Q9O_RS16500 or Q9O_RS12155) and unknown gene | -
L-methionine S-oxide transport via ABC system | ATP [cytosol] + H2O [cytosol] + L-Methionine Sulfoxide [extracellular space] → ADP [cytosol] + H+ [cytosol] + L-Methionine Sulfoxide [cytosol] + phosphate [cytosol] | several | - | unknown gene and (Q9O_RS12160 or Q9O_RS13375) and (Q9O_RS16500 or Q9O_RS13370 or Q9O_RS12155) | -
L-methionine R-oxide transport via ABC system | ATP [cytosol] + H2O [cytosol] + L-methionine-R-sulfoxide [extracellular space] → ADP [cytosol] + H+ [cytosol] + L-methionine-R-sulfoxide [cytosol] + phosphate [cytosol] | several | - | (Q9O_RS12160 or Q9O_RS13375) and (Q9O_RS13370 or Q9O_RS16500 or Q9O_RS12155) and unknown gene | -
L-methionine transport via ABC system | ATP [cytosol] + H2O [cytosol] + L-methionine [extracellular space] → ADP [cytosol] + H+ [cytosol] + L-methionine [cytosol] + phosphate [cytosol] | several | - | 1151197.3.1818_25.peg or 1151197.3.1828_28.peg or 1151197.3.1829_27.peg or 1151197.3.1830_26.peg or 1151197.3.2062_25.peg or 1151197.3.2691_25.peg or 1151197.3.2692_24.peg or 1151197.3.2693_23.peg or 1151197.3.922_23.peg | -
Menaquinone Secretion/ Uptake (Menaquinone 8) | Menaquinone 8 [cytosol] ⇌ Menaquinone 8 [extracellular space] | several | - | - | -
mannitol transport via PEP:Pyr PTS | D-Mannitol [extracellular space] + Phosphoenolpyruvate [cytosol] → D-Mannitol 1-phosphate [cytosol] + Pyruvate [cytosol] | several | - | unknown gene and (Q9O_RS05180 or Q9O_RS05200) and (Q9O_RS05205 or Q9O_RS05190) and (Q9O_RS05180 or Q9O_RS05200) and Q9O_RS05920 | -
manganese transport via ABC system | ATP [cytosol] + H2O [cytosol] + Mn2+ [extracellular space] → ADP [cytosol] + H+ [cytosol] + Mn2+ [cytosol] + phosphate [cytosol] | several | 3.6.3.35 | (Q9O_RS11440 or Q9O_RS12125) and unknown gene and (Q9O_RS11435 or Q9O_RS12130) and (Q9O_RS12135 or Q9O_RS11430) | -
manganese transport in via proton symport | H+ [extracellular space] + Mn2+ [extracellular space] → H+ [cytosol] + Mn2+ [cytosol] | several | - | Q9O_RS11600 or Q9O_RS17005 | -
Menaquinone 7 secretion | Menaquinone 7 [cytosol] → Menaquinone 7 [extracellular space] | several | - | - | -
Transport of Thf, Extracellular | 5-Methyltetrahydrofolate [cytosol] → 5-Methyltetrahydrofolate [extracellular space] | several | - | - | -
Nicotinic acid transport in via ABC transporter | ATP [cytosol] + H2O [cytosol] + Nicotinate [extracellular space] → ADP [cytosol] + H+ [cytosol] + Nicotinate [cytosol] + phosphate [cytosol] | several | - | 1151197.3.719.peg | -
Sodium Proton Antiporter (H:Na Is 1:1) | H+ [extracellular space] + Sodium [cytosol] ⇌ H+ [cytosol] + Sodium [extracellular space] | several | - | (Q9O_RS09660 or Q9O_RS04920) or ((Q9O_RS04920 or Q9O_RS09660) and unknown gene) | -
Transport of Ammonium ion | Ammonium [extracellular space] ⇌ Ammonium [cytosol] | several | 3.2.1.18 | - | -
NMN permease | NMN [extracellular space] → NMN [cytosol] | several | - | 1151197.3.537_8.peg | -
O2 transport in via diffusion | O2 [extracellular space] → O2 [cytosol] | several | - | - | -
Lead (Pb+2) ABC transporter | ATP [cytosol] + H2O [cytosol] + Lead [cytosol] → ADP [cytosol] + H+ [cytosol] + Lead [extracellular space] + phosphate [cytosol] | several | - | Q9O_RS06645 or Q9O_RS06150 or Q9O_RS04930 or Q9O_RS09145 or Q9O_RS13800 | -
pimelate transport via diffusion, reversible | Pimelate [extracellular space] ⇌ Pimelate [cytosol] | several | - | - | -
phosphate transport via ABC system | ATP [cytosol] + H2O [cytosol] + phosphate [extracellular space] → ADP [cytosol] + H+ [cytosol] + 2 phosphate [cytosol] | several | 3.6.3.27 | (Q9O_RS10800 or Q9O_RS10530) and Q9O_RS10790 and Q9O_RS10795 and (Q9O_RS10785 or Q9O_RS10780) | -
Transport of Orthophosphate | H+ [extracellular space] + phosphate [extracellular space] ⇌ H+ [cytosol] + phosphate [cytosol] | several | 3.2.1.18 | Q9O_RS13110 | -
Pantothenate transport via ECF transporter | ATP [cytosol] + H2O [cytosol] + (R)-Pantothenate [extracellular space] → ADP [cytosol] + H+ [cytosol] + phosphate [cytosol] + (R)-Pantothenate [cytosol] | several | - | 1151197.3.2174.peg | -
Diphosphate export via proton symport | H+ [cytosol] + Diphosphate [cytosol] → H+ [extracellular space] + Diphosphate [extracellular space] | several | - | Q9O_RS13110 | -
L-proline transport via ABC system | ATP [cytosol] + H2O [cytosol] + L-proline [extracellular space] → ADP [cytosol] + H+ [cytosol] + phosphate [cytosol] + L-proline [cytosol] | several | - | Q9O_RS05740 or Q9O_RS05745 | -
Putrescine-ABC transport | ATP [cytosol] + H2O [cytosol] + Putrescine [extracellular space] → ADP [cytosol] + H+ [cytosol] + phosphate [cytosol] + Putrescine [cytosol] | several | 3.6.3.31 | (Q9O_RS08260 or Q9O_RS13925) and unknown genes and (Q9O_RS13915 or Q9O_RS08255) and (Q9O_RS13910 or Q9O_RS08265) and (Q9O_RS08250 or Q9O_RS13920) | -
Pyridoxamine transport via ECF transporter | ATP [cytosol] + H2O [cytosol] + Pyridoxamine [extracellular space] → ADP [cytosol] + H+ [cytosol] + phosphate [cytosol] + Pyridoxamine [cytosol] | several | - | - | -
Pyridoxine transport via ECF transporter | ATP [cytosol] + H2O [cytosol] + Pyridoxine [extracellular space] → ADP [cytosol] + H+ [cytosol] + phosphate [cytosol] + Pyridoxine [cytosol] | several | - | - | -
Pyridoxal transport via ECF transporter | ATP [cytosol] + H2O [cytosol] + Pyridoxal [extracellular space] → ADP [cytosol] + H+ [cytosol] + phosphate [cytosol] + Pyridoxal [cytosol] | several | - | - | -
Ubiquinone-8 uptake via ABC transporter | ATP [cytosol] + H2O [cytosol] + Ubiquinone-8 [extracellular space] → ADP [cytosol] + H+ [cytosol] + phosphate [cytosol] + Ubiquinone-8 [cytosol] | several | - | - | -
beta-glucuronidase reaction product export R406 | R406 [cytosol] → R406 [extracellular space] | several | - | - | -
R788 (Fostamatinib) transport in via proton symport | H+ [extracellular space] + R788 (Fostamatinib) [extracellular space] → H+ [cytosol] + R788 (Fostamatinib) [cytosol] | several | - | - | -
riboflavin transport in via proton symport | H+ [extracellular space] + Riboflavin [extracellular space] → H+ [cytosol] + Riboflavin [cytosol] | several | - | Q9O_RS09500 | -
Postulated Transport Reaction | Riboflavin [extracellular space] ⇌ Riboflavin [cytosol] | several | - | 1151197.3.1184.peg | -
salicin transport via PEP:Pyr PTS | Phosphoenolpyruvate [cytosol] + Salicin [extracellular space] → Pyruvate [cytosol] + Salicin 6-phosphate [cytosol] | several | - | (Q9O_RS13680 or Q9O_RS04800 or Q9O_RS09830) and (Q9O_RS09830 or Q9O_RS04800 or Q9O_RS13680) and Q9O_RS05920 and unknown gene and (Q9O_RS09830 or Q9O_RS13680 or Q9O_RS04800) | -
D sorbitol transport via PEPPyr PTS | Phosphoenolpyruvate [cytosol] + D-glucitol [extracellular space] → Pyruvate [cytosol] + D-Sorbitol 6-phosphate [cytosol] | several | - | Q9O_RS03470 and Q9O_RS03465 and Q9O_RS05920 and unknown gene and Q9O_RS03460 | -
L-serine reversible transport via proton symport | H+ [extracellular space] + L-serine [extracellular space] ⇌ H+ [cytosol] + L-serine [cytosol] | several | - | - | -
sulfate transport in via proton symport | H+ [extracellular space] + sulfate [extracellular space] ⇌ H+ [cytosol] + sulfate [cytosol] | several | - | Q9O_RS15555 or Q9O_RS06865 | -
spermidine transport via ABC system | ATP [cytosol] + H2O [cytosol] + Spermidine [extracellular space] → ADP [cytosol] + H+ [cytosol] + phosphate [cytosol] + Spermidine [cytosol] | several | 3.6.3.31 | (Q9O_RS13915 or Q9O_RS08255) and unknown gene and (Q9O_RS13910 or Q9O_RS08265) and (Q9O_RS13920 or Q9O_RS08250) and unknown genes and (Q9O_RS08260 or Q9O_RS13925) | -
succinate transport via proton symport | H+ [extracellular space] + Succinate [extracellular space] ⇌ H+ [cytosol] + Succinate [cytosol] | several | - | - | -
sucrose transport via PEP:Pyr PTS | Phosphoenolpyruvate [cytosol] + Sucrose [extracellular space] → Pyruvate [cytosol] + Sucrose 6-phosphate [cytosol] | several | 2.7.1.69 | unknown gene and (Q9O_RS13075 or Q9O_RS09800) and Q9O_RS05920 and (Q9O_RS09800 or Q9O_RS13075) | -
Tetrahydrofolate secretion | 5,6,7,8-Tetrahydrofolate [cytosol] → 5,6,7,8-Tetrahydrofolate [extracellular space] | several | - | - | -
thiamine transport via ABC system | ATP [cytosol] + H2O [cytosol] + Thiamin [extracellular space] → ADP [cytosol] + H+ [cytosol] + phosphate [cytosol] + Thiamin [cytosol] | several | - | 1151197.3.2550.peg | -
Thiamine Transport in via Proton Antiport | H+ [cytosol] + Thiamin [extracellular space] ⇌ H+ [extracellular space] + Thiamin [cytosol] | several | - | Q9O_RS16795 | -
L-threonine reversible transport via proton symport | H+ [extracellular space] + L-threonine [extracellular space] ⇌ H+ [cytosol] + L-threonine [cytosol] | several | - | - | -
Trimethylamine N-oxide transport via proton symport, reversible | H+ [extracellular space] + Trimethylamine N-oxide [extracellular space] ⇌ H+ [cytosol] + Trimethylamine N-oxide [cytosol] | several | - | - | -
Trimethylamine transport via proton symport, reversible | H+ [extracellular space] + trimethylamine [extracellular space] ⇌ H+ [cytosol] + trimethylamine [cytosol] | several | - | - | -
trehalose transport via PEP:Pyr PTS | Phosphoenolpyruvate [cytosol] + Trehalose [extracellular space] → Pyruvate [cytosol] + alpha,alpha-Trehalose 6-phosphate [cytosol] | several | 2.7.1.69 | Q9O_RS12505 and Q9O_RS05920 and unknown gene and Q9O_RS12505 | -
L-tryptophan reversible transport via proton symport | H+ [extracellular space] + L-tryptophan [extracellular space] ⇌ H+ [cytosol] + L-tryptophan [cytosol] | several | - | - | -
Tyramine transport in via proton symport reversible | H+ [extracellular space] + Tyramine [extracellular space] ⇌ H+ [cytosol] + Tyramine [cytosol] | several | - | - | -
L-tyrosine reversible transport via proton symport | H+ [extracellular space] + L-tyrosine [extracellular space] ⇌ H+ [cytosol] + L-tyrosine [cytosol] | several | - | 1151197.3.435.peg | -
uracil transport in via proton symport | H+ [extracellular space] + uracil [extracellular space] → H+ [cytosol] + uracil [cytosol] | several | - | Q9O_RS16795 or Q9O_RS10605 | -
L-valine reversible transport via proton symport | H+ [extracellular space] + L-valine [extracellular space] ⇌ H+ [cytosol] + L-valine [cytosol] | several | - | Q9O_RS04655 | -
xanthine transport in via proton symport | H+ [extracellular space] + Xanthine [extracellular space] → H+ [cytosol] + Xanthine [cytosol] | several | - | 1151197.3.1930.peg | -
zinc transport via ABC system | ATP [cytosol] + H2O [cytosol] + Zinc [extracellular space] → ADP [cytosol] + H+ [cytosol] + phosphate [cytosol] + Zinc [cytosol] | several | 3.6.3.5 | Q9O_RS04015 and Q9O_RS04020 and Q9O_RS04010 | -
Major Facilitator (Mfs) Tcdb:2.A.18.6.3 | L-glutamate [extracellular space] + Sodium [extracellular space] → L-glutamate [cytosol] + Sodium [cytosol] | several | - | Q9O_RS05090 | -
Major Facilitator(MFS) TCDB:2.A.1.14.6 | Chloride [extracellular space] ⇌ Chloride [cytosol] | several | - | Q9O_RS15570 | -
7-Aminoclonazepam transport, reversible, hypothetical reaction | 7-Aminoclonazepam [extracellular space] ⇌ 7-Aminoclonazepam [cytosol] | several | - | - | -
7-Amino Nitrozepam transport, reversible, hypothetical reaction | 7-Amino Nitrozepam [extracellular space] ⇌ 7-Amino Nitrozepam [cytosol] | several | - | - | -
Chloramphenicol transport, reversible, hypothetical reaction | Chloramphenicol [extracellular space] ⇌ Chloramphenicol [cytosol] | several | - | - | -
Clonazepam transport, reversible, hypothetical reaction | Clonazepam [extracellular space] ⇌ Clonazepam [cytosol] | several | - | - | -
Nitrosochloramphenicol transport, reversible, hypothetical reaction | Nitrosochloramphenicol [extracellular space] ⇌ Nitrosochloramphenicol [cytosol] | several | - | - | -
Nitrazepam transport, reversible, hypothetical reaction | Nitrazepam, Benzalin, Neozepam [extracellular space] ⇌ Nitrazepam, Benzalin, Neozepam [cytosol] | several | - | - | -
Copper transport via ABC system | ATP [cytosol] + Cu2+ [extracellular space] + H2O [cytosol] → ADP [cytosol] + Cu2+ [cytosol] + H+ [cytosol] + phosphate [cytosol] | several | 3.6.3.4 | Q9O_RS13800 or Q9O_RS09145 or Q9O_RS06645 or Q9O_RS04930 or Q9O_RS06150 | -
Copper export via ATPase | ATP [cytosol] + Cu2+ [cytosol] + H2O [cytosol] → ADP [cytosol] + Cu2+ [extracellular space] + H+ [cytosol] + phosphate [cytosol] | several | 3.6.3, 3.6.3.4 | Q9O_RS06645 or Q9O_RS04930 or Q9O_RS06150 or Q9O_RS09145 or Q9O_RS13800 | -
potassium transport via uniport reversible (facilitated diffusion) | potassium [extracellular space] ⇌ potassium [cytosol] | several | - | - | -
potassium proton antiporter irreversible | H+ [extracellular space] + potassium [cytosol] → H+ [cytosol] + potassium [extracellular space] | several | - | Q9O_RS04915 or Q9O_RS15185 | -
magnesium transport via ABC system | ATP [cytosol] + H2O [cytosol] + magnesium [extracellular space] → ADP [cytosol] + H+ [cytosol] + magnesium [cytosol] + phosphate [cytosol] | several | 3.6.3.2 | - | -
magnesium transport in/out via permease (no H+) | magnesium [cytosol] ⇌ magnesium [extracellular space] | several | - | Q9O_RS07180 | -
D-ribose transport out via ABC system | ATP [cytosol] + H2O [cytosol] + D-ribose [cytosol] → ADP [cytosol] + H+ [cytosol] + phosphate [cytosol] + D-ribose [extracellular space] | several | - | unknown genes and Q9O_RS15350 and unknown gene | -
D-ribose transport via ABC system | ATP [cytosol] + H2O [cytosol] + D-ribose [extracellular space] → ADP [cytosol] + H+ [cytosol] + phosphate [cytosol] + D-ribose [cytosol] | several | 3.6.3.17 | (Q9O_RS15350 and unknown genes or Q9O_RS15345 | -

Subsystem: Transport, extracellular